One subsystem of rm_E_siliculosus (natJimenez/eukaryo_methods), a genome-scale metabolic model of an organism or community that the file does not name: 6 reactions and 7 genes.
The model file names no subsystems; reactions are grouped by the subsystem or pathway that their identifiers have in BiGG, VMH, KEGG or MetaCyc, so a group may be only a fragment of its pathway.

- A(H2) + GTP + S-adenosyl-L-methionine => an oxidized electron carrier + 5'-deoxyadenosine + (8S)-3',8-cyclo-7,8-dihydroguanosine 5'-triphosphate + L-methionine + H+ in the system. GTP 3',8'-cyclase (EC 4.1.99.22), encoded by CBJ29460.1. Rhea 26378; KEGG R09394.
- 7,8-dihydroneopterin 3'-triphosphate + H2O => 7,8-dihydroneopterin 3'-phosphate + diphosphate + H+ in the system. dihydroneopterin triphosphate pyrophosphohydrolase;dihydroneopterin triphosphate diphosphatase (EC 3.6.1.67), encoded by CBJ29960.1. Rhea 25303; KEGG R04638.
- 4-amino-4-deoxychorismate => 4-aminobenzoate + H+ + pyruvate in the system. 4-amino-4-deoxychorismate lyase;aminodeoxychorismate lyase (EC 4.1.3.38), encoded by CBJ48407.1. Rhea 16204; KEGG R05553.
- (7,8-dihydropterin-6-yl)methyl diphosphate + 4-aminobenzoate => 7,8-dihydropteroate + diphosphate in the system. dihydropteroate synthase;(2-amino-4-hydroxy-7,8-dihydropteridin-6-yl)methyl-diphosphate:4-aminobenzoate 2-amino-4-hydroxydihydropteridine-6-methenyltransferase (EC 2.5.1.15), encoded by CBN77773.1. Rhea 19950; KEGG R03067.
- 7,8-dihydropteroate + ATP + L-glutamate => ADP + 7,8-dihydrofolate monoglutamate + H+ + phosphate in the system. dihydrofolate synthetase;folylpolyglutamate synthase (EC 6.3.2.12), encoded by CBJ26031.1 or CBN77676.1. Rhea 23585; KEGG R02237.
- (6R)-6-lactoyl-5,6,7,8-tetrahydropterin + NADPH + H+ => (6R)-L-erythro-5,6,7,8-tetrahydrobiopterin + NADP+ in the system. tetrahydrobiopterin:NADP+ oxidoreductase, encoded by CBJ49171.1. Rhea 42502; KEGG R01813.

Genes: CBJ29460.1, CBN77773.1, CBJ29960.1, CBJ48407.1, CBJ26031.1, CBN77676.1, CBJ49171.1

Subsystem: Folate biosynthesis